Cardiolipin Biosynthesis CL(15:0/16:1(11Z)/16:1(9Z)/25:1(9Z)) (SMP0010912, PW011770)

Organism: Saccharomyces cerevisiae
Category: Metabolic

Description
The biosynthesis of cardiolipin (CL) begins in the endoplasmic reticulum. Glycerone phosphate interacts with an NADPH resulting in the release of NADP and glycerol 3-phosphate. Glycerol 3-phosphate reacts with glycerol-3-phosphate O-acyltransferase resulting in the release of 1-acyl-sn-glycerol 3-phosphate (lysophosphatidic acid or LysoPA). The resulting compound reacts with an acyl-CoA via lysophosphatidate acyltransferase, resulting in the release of a phosphatidic acid (PA or 1,2-diacyl-sn-glycerol 3-phosphate). Phosphatidic acid is transported to the mitochondrial outer membrane. Once in, it gets transported into the mitochondrial inner membrane. The phosphatidic acid reacts with cytidine triphosphate through a phosphatidate cytidyltransferase resulting in the release of a CDP-diacylglycerol (CDP-DG). The resulting compound reacts with a glycerol 3-phosphate through a CDP-diacylglycerol-glycerol-3-phosphate 3-phosphatidyltransferase resulting in the release of cytidine monophosphate and phosphatidylglycerophosphate (PGP). PGP reacts with phosphatidylglycerophosphatase GEP4 resulting in the release of phosphatidylglycerol (PG). PG reacts with a CDP-DG through a cardiolipin synthase resulting in the release of CL and cytidine monophosphate. Cardiolipin remodelling begins with the removal of an acyl chain to form 1-monolysocardiolipin (1-MLCL) via the lipase Cld1p. This is followed by the enzyme Taz1p transferring an acyl chain from a phospholipid (e.g. phosphatidylcholine) to reform cardiolipin.

Proteins
Glycerol-3-phosphate O-acyltransferase 2 (GPT2, P36148); Glycerol-3-phosphate O-acyltransferase 1 (SCT1, P32784); acyl-CoA:lyso-phospholipid acyltransferase (ALE1, Q08548); Probable 1-acyl-sn-glycerol-3-phosphate acyltransferase (SLC1, P33333); Lipase 4 (TGL4, P36165); Lysophosphatidic acid:oleoyl-CoA acyltransferase 1 (LOA1, Q06508); Lipase 5 (TGL5, Q12043); CDP-diacylglycerol--glycerol-3-phosphate 3-phosphatidyltransferase (PGS1, P25578); Phosphatidate cytidylyltransferase, mitochondrial (TAM41, P53230); Phosphatidylglycerophosphatase GEP4, mitochondrial (GEP4, P38812); Protein UPS1, mitochondrial (UPS1, Q05776); Mitochondrial distribution and morphology protein 34 (MDM34, P53083); Phosphatidate cytidylyltransferase (CDS1, P38221); Mitochondrial distribution and morphology protein 35 (MDM35, O60200); Maintenance of mitochondrial morphology protein 1 (MMM1, P41800); Mitochondrial distribution and morphology protein 10 (MDM10, P18409); Mitochondrial distribution and morphology protein 12 (MDM12, Q92328); Cardiolipin synthase (CMP-forming) (CRD1, Q07560); lipase Cldp1 (CENPK1137D_3078, N1P9W4); transacylase Taz1p (CENPK1137D_1833, N1NWI7)

Metabolites
(2E)-Hexadecenoyl-CoA; 1-MLCL(0:0/16:0/16:0/16:0); 1-palmitoylglycerol 3-phosphate; 2-MLCL(16:0/16:0/16:0/0:0); CDP-DG(15:0/16:1(11Z)); CDP-DG(16:1(9Z)/25:1(9Z)); CL(15:0/16:1(11Z)/16:1(9Z)/25:1(9Z)); Coenzyme A; Cytidine monophosphate; Cytidine triphosphate; Glycerol 3-phosphate; Glycerone phosphate; Hydrogen Ion; NADP; NADPH; PA(15:0/16:1(11Z)); PG(15:0/16:1(11Z)); PGP(15:0/16:1(11Z)); Palmityl-CoA; Phosphate; Pyrophosphate; Water

Reactions
1. Hydrogen Ion + Glycerone phosphate + NADPH => NADP + Glycerol 3-phosphate
2. (2E)-Hexadecenoyl-CoA + Glycerol 3-phosphate => Coenzyme A + 1-palmitoylglycerol 3-phosphate; catalysed by Glycerol-3-phosphate O-acyltransferase (GPT2, SCT1)
3. Palmityl-CoA + 1-palmitoylglycerol 3-phosphate => Coenzyme A + PA(15:0/16:1(11Z)); catalysed by oleoyl-CoA: lysophosphatidate acyltransferase (LOA1, ALE1, TGL4, SLC1, TGL5)
4. Transport: PA(15:0/16:1(11Z)) [Endoplasmic Reticulum] => PA(15:0/16:1(11Z)) [Mitochondrial Outer Membrane]; transporter: ERMES COMPLEX (MMM1, MDM12, MDM10, MDM34)
5. Transport: PA(15:0/16:1(11Z)) [Mitochondrial Outer Membrane] => PA(15:0/16:1(11Z)) [Inner Membrane]; transporter: Ups1/Mdm35p heterodimer (UPS1, MDM35)
6. Cytidine triphosphate + Hydrogen Ion + PA(15:0/16:1(11Z)) => CDP-DG(15:0/16:1(11Z)) + Pyrophosphate; catalysed by Phosphatidate cytidylyltransferase (CDS1, TAM41); EC 2.7.7.41
7. CDP-DG(15:0/16:1(11Z)) + Glycerol 3-phosphate => Cytidine monophosphate + PGP(15:0/16:1(11Z)) + Hydrogen Ion; catalysed by CDP-diacylglycerol--glycerol-3-phosphate 3-phosphatidyltransferase (PGS1); EC 2.7.8.5
8. PGP(15:0/16:1(11Z)) + Water => PG(15:0/16:1(11Z)) + Phosphate; catalysed by Phosphatidylglycerophosphatase GEP4, mitochondrial (GEP4); EC 3.1.3.27
9. PG(15:0/16:1(11Z)) + CDP-DG(16:1(9Z)/25:1(9Z)) => Cytidine monophosphate + Hydrogen Ion + CL(15:0/16:1(11Z)/16:1(9Z)/25:1(9Z)); catalysed by Cardiolipin synthase (CMP-forming) (CRD1); EC 2.7.8.41
10. CL(15:0/16:1(11Z)/16:1(9Z)/25:1(9Z)) => CL(15:0/16:1(11Z)/16:1(9Z)/25:1(9Z)) (the change is not specified)
11. CL(15:0/16:1(11Z)/16:1(9Z)/25:1(9Z)) => 1-MLCL(0:0/16:0/16:0/16:0); catalysed by lipase Cldp1 (CENPK1137D_3078)
12. 1-MLCL(0:0/16:0/16:0/16:0) => 2-MLCL(16:0/16:0/16:0/0:0)
13. 2-MLCL(16:0/16:0/16:0/0:0) => 2-MLCL(16:0/16:0/16:0/0:0) (the change is not specified)
14. 2-MLCL(16:0/16:0/16:0/0:0) => CL(15:0/16:1(11Z)/16:1(9Z)/25:1(9Z)); catalysed by transacylase Taz1p (CENPK1137D_1833)